RPMI_8226 (SysBioChalmers/EnzymeConstrained_humanModels): Cholesterol biosynthesis 3 (Kandustch-Russell pathway)
Organism: Homo sapiens
16 reactions and 8 genes.

reaction | equation | compartment | EC | gene rule | PMID
HMR_1535 | H+ + lanosterol + NADPH => 24,25-dihydrolanosterol + NADP+ | cytosol | 1.3.1.72 | DHCR24 | -
HMR_1536: Sterol 14Alpha-Demethylase | 24,25-dihydrolanosterol + H+ + NADPH + O2 => 4,4-dimethyl-14alpha-hydroxymethyl-5alpha-cholesta-8-en-3beta-ol + H2O + NADP+ | cytosol | 1.14.13.70 | CYP51A1 | -
HMR_1538: Sterol 14Alpha-Demethylase | 4,4-dimethyl-14alpha-hydroxymethyl-5alpha-cholesta-8-en-3beta-ol + H+ + NADPH + O2 => 4,4-dimethyl-14alpha-formyl-5alpha-cholesta-8-en-3beta-ol + 2 H2O + NADP+ | cytosol | 1.14.13.70 | CYP51A1 | -
HMR_1539: Sterol 14Alpha-Demethylase | 4,4-dimethyl-14alpha-formyl-5alpha-cholesta-8-en-3beta-ol + NADPH + O2 => 4,4-dimethyl-5alpha-cholesta-8,14-dien-3-beta-ol + formate + H2O + NADP+ | cytosol | 1.14.13.70 | CYP51A1 | -
HMR_1540: Delta14-Sterol Reductase | 4,4-dimethyl-5alpha-cholesta-8,14-dien-3-beta-ol + H+ + NADPH => 4,4-dimethyl-5alpha-cholesta-8-en-3-beta-ol + NADP+ | cytosol | 1.3.1.70 | LBR or TM7SF2 | 11111101
HMR_1543: Methylsterol Monooxygenase | 4,4-dimethyl-5alpha-cholesta-8-en-3-beta-ol + H+ + NADPH + O2 => 4alpha-hydroxymethyl-4beta-methyl-5alpha-cholesta-8-en-3beta-ol + H2O + NADP+ | cytosol | 1.14.13.72 | MSMO1 | -
HMR_1544: Methylsterol Monooxygenase | 4alpha-hydroxymethyl-4beta-methyl-5alpha-cholesta-8-en-3beta-ol + H+ + NADPH + O2 => 4alpha-formyl-4beta-methyl-5alpha-cholesta-8-en-3beta-ol + 2 H2O + NADP+ | cytosol | 1.14.13.72 | MSMO1 | -
HMR_1545: Methylsterol Monooxygenase | 4alpha-formyl-4beta-methyl-5alpha-cholesta-8-en-3beta-ol + H+ + NADPH + O2 => 4alpha-carboxy-4beta-methyl-5alpha-cholesta-8-en-3beta-ol + H2O + NADP+ | cytosol | 1.14.13.72 | MSMO1 | -
HMR_1546: 3Beta-Hydroxysteroid-4Alpha-Carboxylate 3-Dehydrogenase (Decarboxylating) | 4alpha-carboxy-4beta-methyl-5alpha-cholesta-8-en-3beta-ol + NADP+ => 4alpha-methyl-5alpha-cholesta-8-en-3-one + CO2 + H+ + NADPH | cytosol | 1.1.1.170 | NSDHL | -
HMR_1547: 3Beta-Hydroxysteroid 3-Dehydrogenase | 4alpha-methyl-5alpha-cholesta-8-en-3-one + H+ + NADPH => 4alpha-methyl-cholesta-8-enol + NADP+ | cytosol | 1.1.1.270 | HSD17B7 | -
HMR_1548: Methylsterol Monooxygenase | 4alpha-methyl-cholesta-8-enol + H+ + NADPH + O2 => 4alpha-hydroxymethyl-5alpha-cholesta-8-en-3beta-ol + H2O + NADP+ | cytosol | 1.14.13.72 | MSMO1 | -
HMR_1549: Methylsterol Monooxygenase | 4alpha-hydroxymethyl-5alpha-cholesta-8-en-3beta-ol + H+ + NADPH + O2 => 4alpha-formyl-5alpha-cholesta-8-en-3beta-ol + 2 H2O + NADP+ | cytosol | 1.14.13.72 | MSMO1 | -
HMR_1550: Methylsterol Monooxygenase | 4alpha-formyl-5alpha-cholesta-8-en-3beta-ol + H+ + NADPH + O2 => 4alpha-carboxy-5alpha-cholesta-8-en-3beta-ol + H2O + NADP+ | cytosol | 1.14.13.72 | MSMO1 | -
HMR_1551: 3Beta-Hydroxysteroid-4Alpha-Carboxylate 3-Dehydrogenase (Decarboxylating) | 4alpha-carboxy-5alpha-cholesta-8-en-3beta-ol + NADP+ => 5alpha-cholesta-8-en-3-one + CO2 + H+ + NADPH | cytosol | 1.1.1.170 | NSDHL | -
HMR_1552: 3Beta-Hydroxysteroid 3-Dehydrogenase | 5alpha-cholesta-8-en-3-one + H+ + NADPH => cholestenol + NADP+ | cytosol | 1.1.1.270 | HSD17B7 | -
HMR_1553 | cholestenol => lathosterol | cytosol | 5.3.3.5 | EBP | 11111101, 12133002, 4475632, 5810070

Genes: DHCR24, CYP51A1, LBR, TM7SF2, MSMO1, NSDHL, HSD17B7, EBP